Pantothenate and CoA biosynthesis in Bradyrhizobium japonicum USDA 6
Subsystem of KBase model GCF_000284375.1, a genome-scale metabolic model of Bradyrhizobium japonicum USDA 6. It holds 11 reactions and 16 genes.
The model file names no subsystems; reactions are grouped by the subsystem or pathway that their identifiers have in BiGG, VMH, KEGG or MetaCyc, so a group may be only a fragment of its pathway.

reaction | equation | compartment | EC | gene rule | PMID
CoA:apo-[acyl-carrier-protein] pantetheinephosphotransferase | CoA + apo-ACP <-> Adenosine 3-5-bisphosphate + ACP | cytosol | 2.7.8.-, 2.7.8.7 | BJ6T_RS22350 | -
ATP:pantothenate 4'-phosphotransferase | ATP + PAN <-> ADP + H+ + 4-phosphopantothenate | cytosol | 2.7.1.33 | BJ6T_RS03035 | -
(R)-4'-Phosphopantothenate:L-cysteine ligase | CTP + L-Cysteine + 4-phosphopantothenate -> PPi + CMP + 2 H+ + (R)-4'-Phosphopantothenoyl-L-cysteine | cytosol | 6.3.2.5 | BJ6T_RS03705 | -
N-[(R)-4'-Phosphopantothenoyl]-L-cysteine carboxy-lyase | H+ + (R)-4'-Phosphopantothenoyl-L-cysteine -> CO2 + Phosphopantetheine | cytosol | 4.1.1.36 | BJ6T_RS03705 | -
ATP:pantetheine-4'-phosphate adenylyltransferase | ATP + Phosphopantetheine <-> PPi + Dephospho-CoA | cytosol | 2.7.7.3 | BJ6T_RS24205 | -
ATP:dephospho-CoA 3'-phosphotransferase | ATP + Dephospho-CoA -> ADP + CoA + H+ | cytosol | 2.7.1.24 | BJ6T_RS02950 | -
(R)-4'-Phosphopantothenate:L-cysteine ligase | ATP + L-Cysteine + 4-phosphopantothenate -> PPi + AMP + 2 H+ + (R)-4'-Phosphopantothenoyl-L-cysteine | cytosol | 6.3.2.5, 6.3.2.51 | BJ6T_RS03705 | -
(R)-Pantoate:NADP+ 2-oxidoreductase | NADP + Pantoate <-> NADPH + H+ + 2-Dehydropantoate | cytosol | 1.1.1.169 | BJ6T_RS14190 or (BJ6T_RS02700 and BJ6T_RS24480 and BJ6T_RS00675 and BJ6T_RS31820 and BJ6T_RS00585) | -
5,10-Methylenetetrahydrofolate:3-methyl-2-oxobutanoate hydroxymethyltransferase | H2O + 3-Methyl-2-oxobutanoate + 5-10-Methylenetetrahydrofolate <-> Tetrahydrofolate + 2-Dehydropantoate | cytosol | 2.1.2.11 | BJ6T_RS26825 and BJ6T_RS37350 | -
2,3-Dihydroxy-3-methylbutanoate:NADP+ oxidoreductase (isomerizing) | NADPH + H+ + ALCTT <-> NADP + 2,3-Dihydroxy-isovalerate | cytosol | 1.1.1.86 | BJ6T_RS14190 | -
2,3-Dihydroxy-3-methylbutanoate hydro-lyase | 2,3-Dihydroxy-isovalerate -> H2O + 3-Methyl-2-oxobutanoate | cytosol | 4.2.1.9 | BJ6T_RS17320 and BJ6T_RS24770 and BJ6T_RS23840 | -